Nucleotide salvage pathway in Staphylococcus epidermidis ATCC 12228
Subsystem of AGORA 1.03 Staphylococcus epidermidis ATCC 12228, a genome-scale metabolic model of Staphylococcus epidermidis ATCC 12228. It holds 4 reactions and 4 genes.

1. Adenine Phosphoribosyltransferase, EC 2.4.2.7, 2.4.2.8
   Adenine + 5-Phospho-alpha-D-ribose 1-diphosphate -> AMP + Diphosphate  (cytosol)
   Genes: g.165.peg.974

2. Guanine Phosphoribosyltransferase, EC 2.4.2.22, 2.4.2.7, 2.4.2.8
   Guanine + 5-Phospho-alpha-D-ribose 1-diphosphate -> GMP + Diphosphate  (cytosol)
   Genes: g.165.peg.1930

3. Hypoxanthine Phosphoribosyltransferase (Hypoxanthine), EC 2.4.2.8
   Hypoxanthine + 5-Phospho-alpha-D-ribose 1-diphosphate -> IMP + Diphosphate  (cytosol)
   Genes: g.165.peg.1930

4. uracil phosphoribosyltransferase, EC 2.4.2.9
   5-Phospho-alpha-D-ribose 1-diphosphate + uracil -> Diphosphate + UMP  (cytosol)
   Genes: g.165.peg.2149 and (g.165.peg.139 or g.165.peg.2149)

Genes: g.165.peg.974, g.165.peg.1930, g.165.peg.2149, g.165.peg.139